filtered-Reactions.tbl (DriesClose/Validation-PaRMMoSaHN): bile acid 7alpha-dehydroxylation
Organism: an organism or community that the file does not name
8 reactions and 5 genes.

1. 3alpha-Hydroxy-5beta-cholanate:NAD+ oxidoreductase (rxn02890_c0), EC 1.1.1.52
   NAD + Lithocholate <=> H+ + NADH + 3-Oxo-5beta-cholanate  (cytosol)
   Genes: NOEMGP_11085
   KEGG R04139; MetaNetX MNXR108682

2. BAI3OXO-OXRED-RXN (rxn19220_c0), EC 1.3.1.115
   NAD + 3-dehydrocholoyl-CoA => H+ + NADH + 3-dehydro-delta4-choloyl-CoA  (cytosol)
   Genes: NOEMGP_05295 or NOEMGP_14010 or NOEMGP_14020

3. 3,7,12-trioxo-5beta-cholanate dehydrogenase (rxn21854_c0), EC 1.1.1.52
   NAD + Cholate <=> H+ + NADH + (5beta,7alpha,12alpha)-7,12-dihydroxy-3-oxocholan-24-oate  (cytosol)
   Genes: NOEMGP_11085

4. 3-oxocholoyl-CoA 4-desaturase (rxn41945_c0), EC 1.3.1.115
   NAD + 3-dehydrochenodeoxycholoyl-CoA <=> H+ + NADH + 7alpha-hydroxy-3-oxochol-4-en-24-oyl-CoA  (cytosol)
   Genes: NOEMGP_05295 or NOEMGP_14010 or NOEMGP_14020

5. rxn43871_c0, EC 1.3.1.114
   H+ + NADH + 12-alpha-hydroxy-3 oxochol-4-enoate => NAD + (5beta,12alpha)-12-hydroxy-3-oxocholan-24-oate  (cytosol)
   Genes: NOEMGP_02280

6. 3alpha-hydroxycholanate dehydrogenase (NAD+) utilizing DCA (rxn45097_c0), EC 1.1.1.52
   NAD + Deoxycholate <=> H+ + NADH + (5beta,12alpha)-12-hydroxy-3-oxocholan-24-oate  (cytosol)
   Genes: NOEMGP_11085

7. 3-alpha hydroxysteroid dehydrogenase, NAD+ dependent (rxn90075_c0), EC 1.1.1.52
   NAD [cytosol] + Cholate [extracellular space] <=> H+ [cytosol] + NADH [cytosol] + (5beta,7alpha,12alpha)-7,12-dihydroxy-3-oxocholan-24-oate [extracellular space]
   Genes: NOEMGP_11085

8. 3-dehydro-bile acid Δ4,6-reductase (rxn90082_c0), EC 1.3.1.114
   H+ + NADH + 3-oxochol-4-en-24-oate-c0 => NAD + 3-Oxo-5beta-cholanate  (cytosol)
   Genes: NOEMGP_02280